BiGGr 562_50214: Exchange and demand reactions
Organism: Escherichia coli (genome 562.50214)
337 reactions.

Boundary reactions, extracellular space, both ways: hydrogenphosphate; carbon dioxide; iron(3+); hydron; manganese(2+); iron(2+); D-glucopyranose; zinc(2+); magnesium(2+); cob(I)alamin(1-); calcium(2+); nickel(2+); copper(2+); selenate; cobalt(2+); water; molybdate; sulfate; ammonium; potassium(1+); sodium(1+); chloride; dioxygen; tungstate; selenite(2-).
Boundary reactions, extracellular space, leaves the system: L-methionine; L-methionine (S)-S-oxide; N-acetyl-D-glucosamine; cellobiose; (R)-carnitine; hypoxanthine; L-isoleucine zwitterion; choline; (S)-lactate; L-leucine zwitterion; D-gluconate; nitrate; L-ornithinium(1+); L-glutamine; L-proline; glycerol; D-mannopyranose; adenine; gamma-aminobutyric acid; acetate; 2-oxoglutarate(2-); L-alanine; L-argininium(1+); L-aspartate(1-); pyruvate; succinate(2-); thymidine; D-ribofuranose; L-tyrosine; cytidine; 2'-deoxycytidine; fumarate(2-); D-glucitol; L-glutamate(1-); guanine; biotinate; 1,4-butanediammonium; spermidine(3+); thymine; xanthosine; 1-(5-hydroxy-2-oxo-2,3-dihydroimidazol-4-yl)urea; uracil; L-valine zwitterion; 7H-xanthine; 2'-deoxyguanosine; aldehydo-L-arabinose; beta-D-fructofuranose; alpha-D-galactose; D-xylopyranose; 2'-deoxyuridine; formate; glycine; dihydrogen; L-lysinium(1+); L-serine; thiamine(1+); L-tryptophan zwitterion; 2'-deoxyinosine; FMN; glutathione disulfide(2-); trimethylamine N-oxide; acetaldehyde; melibiose; sucrose; alpha,alpha-trehalose; palmitoleate; (R)-lactate; myristoleate; hydrogen sulfide; glutathionate(1-); meso-2,6-diaminopimelic acid dizwitterion; N-acetyl-beta-neuraminate; adenosine 5'-monophosphate(2-); dihydroxyacetone; alpha-L-fucose; D-Methionine; L-tartrate(2-); taurine; Maltopentaose; D-glyceraldehyde; D-glucopyranuronate; NMN(-); carbamimidic acid; beta-D-fructofuranose 6-phosphate(2-); L-rhamnopyranose; tetradecanoate; glycolate; D-glucopyranose 6-phosphate(2-); 2-dehydro-3-deoxy-D-gluconate; S-methyl-L-methionine; galactarate(2-); L-idonate; 3H-indole; trans-3-coumarate; acetoacetate; N-acetyl-D-mannosamine; aldehydo-D-galacturonate; adenosine; inosine; sn-glycerol 3-phosphate(2-); butyrate; lactose; octadecanoate; nicotinate; 2'-deoxyadenosine; D-serine; alpha-D-glucosamine 6-phosphate(1-); cadaverine(2+); oleate; cyanate; D-galactonate; glycine betaine; sulfite; L-ascorbic acid; beta-alanine; agmatinium(2+); myo-inositol hexakisphosphate(12-); hydrogenphosphite; hexanoate; L-lyxopyranose; N-Acetylmuramate; decanoate; aldehydo-D-allose; octanoate; 4-(trimethylammonio)butanoate; L-xylulose; GDP(3-); GTP(4-); trimethylammonium; D-fructofuranuronate; Maltotriose; cobinamide; Aerobactin; Coprogen; methane; cobamamide; propionate; nitric oxide; Flavin adenine dinucleotide oxidized; methanol; Fe(III)dicitrate; Fe(III)hydroxamate; Ferrichrome; Fe-enterobactin; Generic ferrioxamine-Fe-III; 3'-AMP(2-); guanosine 3'-monophosphate(2-); 3'-UMP(2-); D-glycerate; (enterobacterial common antigen)x4 core oligosaccharide lipid A.
Boundary reactions, extracellular space, leaves the system: (R)-malate(2-); mercury(2+); ferroheme b(2-); methanesulfonate; 2',3'-cyclic AMP(1-); 2',3'-cyclic GMP(1-); 2',3'-cyclic UMP(1-); sulfonatoacetate; butane-1-sulfonate; ethanesulfonate; tyraminium; IMP(2-); Fe(III)hydoxamate, unloaded; 2,3-diaminopropionate; cadmium(2+); enterobactin; Ferrichrome minus Fe(III); L-cysteinylglycine zwitterion; N,N'-diacetylchitobiose; guanosine 5'-monophosphate(2-); hydrogen peroxide; uridine 5'-monophosphate(2-); pyridoxaminium(1+); fructosyllysine(1+); Phosphoethanolamine KDO(2)-lipid (A); Hepta-acylated core oligosaccharide lipid A (E. coli); ethanolaminium(1+); hexadecanoate; D-glucarate(2-); D-alanine; D-mannitol; maltose; (R)-pantothenate; L-asparagine; citrate(3-); (S)-malate(2-); nitrite; 2-ammonio-2-deoxy-D-glucopyranose; myo-inositol; L-phenylalanine zwitterion; L-threonine zwitterion; uridine; dodecanoate; D-ribofuranose 5-phosphate(2-); glycerol 2-phosphate(2-); Hepta-acylated KDO(2)-lipid (A); cytidine 5'-monophosphate(2-); Maltohexaose; cytosine; ethanol; glycerophosphatidylethanolamine; phenylacetaldehyde; L-histidine zwitterion; dimethyl sulfoxide; (S)-propane-1,2-diol; 3-phenylpropionate; N-acetyl-alpha-D-glucosamine 1-phosphate(2-); galactitol; 1-phosphonato-alpha-D-glucuronate(3-); O-phosphonato-L-threonine(2-); formaldehyde; pyridoxine; N-acetyl-alpha-D-galactosamine; sulfur dioxide; dimethyl sulfide; N-acetyl-alpha-D-galactosamine 1-phosphate(2-); hydrogen cyanide; O(4)-phosphonatotyrosine(2-); UDP-N-acetyl-alpha-D-glucosamine(2-); UDP-N-acetyl-alpha-D-galactosamine(2-); UDP-alpha-D-glucose(2-); UDP-alpha-D-galactose(2-); UDP-alpha-D-glucuronate(3-); 1,4-alpha-D-glucan; O-phosphonato-L-serine(2-); 5'-xanthylate(2-); 2'-deoxyadenosine 5'-monophosphate(2-); 2'-deoxyinosine 5'-phosphate(2-); isethionate; arsenite(3-); thiocyanate; Ferric 2,3-dihydroxybenzoylserine; Ferroxamine minus Fe(3); choline alfoscerate; sn-glycero-3-phosphoglycerol(1-); 1-(sn-glycero-3-O-phosphonato)-1D-myo-inositol; sn-glycero-3-phosphoserine(1-); 2-phenylethanaminium; 3,4-dihydroxyphenylacetaldehyde; L-cysteine zwitterion; guanosine; orotate; 2-(alpha-D-mannosyl)-D-glycerate; L-methionine (R)-S-oxide; 2'-deoxyguanosine 5'-monophosphate(2-); (4-hydroxyphenyl)acetaldehyde; 3-(3-hydroxyphenyl)propanoate; alpha-D-mannose 6-phosphate(2-); Thiosulfate; dinitrogen oxide; Maltotetraose; D-alanyl-D-alanine zwitterion; dTMP(2-); (R)-lipoic acid; pyridoxal; D-glucopyranose 1-phosphate(2-); L-prolinylglycine zwitterion; beta-D-galactose; dUMP(2-); (R)-propane-1,2-diol; superoxide; alpha-D-galactose 1-phosphate(2-); 2'-deoxycytosine 5'-monophosphate(2-); 2',3'-cyclic CMP(1-); 3'-CMP(2-); 7H-purine-2,6,8-triol; shikimate; Coprogen unloaded (no Fe(III)); silver(1+); D-cysteine zwitterion; O-acetyl-L-serine; copper(1+); aerobactinate(3-); dopaminium(1+); D-tartrate(2-); L-galactonate; L-homoserine; (S)-carnitine; L-alanine-D-glutamate-meso-2,6-diaminoheptanedioate-D-alanine; 5-dehydro-D-gluconate; L-alanine-D-glutamate-meso-2,6-diaminoheptanedioate; psicosyllysine(1+); N-Acetyl-D-glucosamine(anhydrous)N-Acetylmuramic acid; propanal; L-alanyl-D-glutamate(1-); S-methyl-5-thio-D-ribofuranose; L-alanyl-L-glutamate(1-); tetracycline zwitterion; minocycline zwitterion; hydroquinone O-beta-D-glucopyranoside; D-xylonate; (2R,4S)-2-methyltetrahydrofuran-2,3,3,4-tetrol; doxorubicin; 3-sulfopropanediol(1-); caesium(1+); Fusidic acid; methylphosphonate(1-); chloramphenicol; novobiocin; 2-deoxy-D-glucopyranose.
Boundary reactions, extracellular space, leaves the system: 6-sulfo-alpha-D-quinovose(1-); N-(4-aminobenzoyl)-L-glutamate; rifampicin; 1-O-methyl-Beta-D-glucuronate; (-)-quinic acid; 3-hydroxypropionate.
Boundary reactions, cytosol, leaves the system: S-adenosyl-4-methylthio-2-oxobutanoate; 5-deoxy-D-ribose; oxamate; ammonioacetaldehyde; p-cresol; (2R,4S)-2-methyltetrahydrofuran-2,3,3,4-tetrol.